Pathway: Sulfur cycle - Pseudomonas mediterranea
KEGG pathway pmed01320
Organism: Pseudomonas mediterranea (Prokaryotes > Bacteria > other Gammaproteobacteria > Pseudomonas)
Genes are placed on KEGG's reference pathway by orthology. The organism may not use every step.
Class: Pathway map

Sulfur is one of the six most common chemical elements CHNOPS that constitute living organisms. This map shows a biogeochemical cycle of sulfur compounds and how different microorganisms are responsible for chemical transformations under different environments including atmospheric, hydrospheric and lithospheric environments. Details of chemical reactions and responsible enzymes are shown in map00920 for Sulfur metabolism. Here chemical transformations are represented by KEGG modules, including sulfur reduction from elemental sulfur to hydrogen sulfide by sulfur-reducing bacteria and archaea, sulfide oxidation from hydrogen sulfide to elemental sulfur by sulfur-oxidizing phototrophs, sulfur oxidataion from thiosulfate to sulfate by sulfur-oxidizing chemotrophs, dissimilatory sulfate reduction by sulfate-reducing bacteria and archaea, and assimilatory sulfate reduction by both prokaryotes and eukaryotes excluding animals.

Assimilatory sulfate reduction, sulfate => H2S (module M00176, complete in this genome):
1) Sulfate => Adenylyl sulfate. ATP + Sulfate <=> Diphosphate + Adenylyl sulfate (R00529, EC 2.7.7.4). Catalysed by bifunctional enzyme CysN/CysC: cysN (E3Z27_04335); sulfate adenylyltransferase subunit 2: cysD (E3Z27_04325).
2) Adenylyl sulfate => 3'-Phosphoadenylyl sulfate. ATP + Adenylyl sulfate <=> ADP + 3'-Phosphoadenylyl sulfate (R00509, EC 2.7.1.25). Catalysed by adenylylsulfate kinase: cysC (E3Z27_02465); bifunctional enzyme CysN/CysC: cysN.
3) 3'-Phosphoadenylyl sulfate => Sulfite. Thioredoxin + 3'-Phosphoadenylyl sulfate <=> Thioredoxin disulfide + Sulfite + Adenosine 3',5'-bisphosphate (R02021, EC 1.8.4.8). Catalysed by phosphoadenosine phosphosulfate reductase: E3Z27_19305.
4) Sulfite => Hydrogen sulfide. Hydrogen sulfide + 3 NADP+ + 3 H2O <=> Sulfite + 3 NADPH + 3 H+ (R00858, EC 1.8.1.2). Catalysed by sulfite reductase (NADPH) flavoprotein alpha-component: E3Z27_03940; sulfite reductase (NADPH) hemoprotein beta-component: E3Z27_10535.

Further reactions:
* Thiosulfate => Sulfate. Thiosulfate + 5 H2O + 8 Ferricytochrome c <=> 2 Sulfate + 8 Ferrocytochrome c + 10 H+ (R10151). Catalysed by sulfane dehydrogenase subunit SoxC: soxC (E3Z27_11385); sulfur-oxidizing protein SoxY: E3Z27_15185; S-disulfanyl-L-cysteine oxidoreductase SoxD: E3Z27_11380.

Modules complete in this genome:
* Cysteine biosynthesis, serine => cysteine (M00021)
* Assimilatory sulfate reduction, sulfate => H2S (M00176)
